Arginine biosynthesis - Leptolyngbya sp. O-77
KEGG pathway let00220
Organism: Leptolyngbya sp. O-77 (Prokaryotes > Bacteria > Cyanobacteriota > Leptolyngbya)
The steps and any description are KEGG's general ones. This genome's genes are matched to them by orthology.
Class: Metabolism > Amino acid metabolism

[Ornithine-ammonia cycle (module M00978, complete in this genome)]
1. Ammonia => L-Glutamine. ATP + L-Glutamate + Ammonia <=> ADP + Orthophosphate + L-Glutamine (R00253, EC 6.3.1.2). Catalysed by glutamine synthetase: glnT_1 (O77CONTIG1_00575), glnA_1 (O77CONTIG1_02559), glnA_2 (O77CONTIG1_03039), glnT_2 (O77CONTIG1_04442), glnA_3 (O77CONTIG1_03643).
2. L-Glutamine => Carbamoyl phosphate. 2 ATP + L-Glutamine + HCO3- + H2O <=> 2 ADP + Orthophosphate + L-Glutamate + Carbamoyl phosphate (R00575, EC 6.3.5.5). Catalysed by carbamoyl-phosphate synthase large subunit: carB (O77CONTIG1_00674); carbamoyl-phosphate synthase small subunit: carA (O77CONTIG1_01567).
3. Carbamoyl phosphate => L-Citrulline. Carbamoyl phosphate + L-Ornithine <=> Orthophosphate + L-Citrulline (R01398, EC 2.1.3.3). Catalysed by ornithine carbamoyltransferase: argF (O77CONTIG1_02522).
4. L-Citrulline => N-(L-Arginino)succinate. ATP + L-Citrulline + L-Aspartate <=> AMP + Diphosphate + N-(L-Arginino)succinate (R01954, EC 6.3.4.5). Catalysed by argininosuccinate synthase: argG (O77CONTIG1_01267).
5. N-(L-Arginino)succinate => L-Arginine. N-(L-Arginino)succinate <=> Fumarate + L-Arginine (R01086, EC 4.3.2.1). Catalysed by argininosuccinate lyase: argH (O77CONTIG1_00272).
6. L-Arginine => CO2 + Ammonia. L-Arginine + 2 H2O <=> L-Ornithine + CO2 + 2 Ammonia (R13308, EC 3.5.3.27). Catalysed by arginine dihydrolase / ornithine cyclodeaminase: O77CONTIG1_03894.

[Ornithine biosynthesis, glutamate => ornithine (module M00028, complete in this genome)]
1. L-Glutamate => N-Acetyl-L-glutamate. Acetyl-CoA + L-Glutamate <=> CoA + N-Acetyl-L-glutamate (R00259, EC 2.3.1.1). Catalysed by glutamate N-acetyltransferase / amino-acid N-acetyltransferase: argJ (O77CONTIG1_02745).
2. N-Acetyl-L-glutamate => N-Acetyl-L-glutamate 5-phosphate. ATP + N-Acetyl-L-glutamate <=> ADP + N-Acetyl-L-glutamate 5-phosphate (R02649, EC 2.7.2.8). Catalysed by acetylglutamate kinase: argB (O77CONTIG1_02251).
3. N-Acetyl-L-glutamate 5-phosphate => N-Acetyl-L-glutamate 5-semialdehyde. N-Acetyl-L-glutamate 5-semialdehyde + Orthophosphate + NADP+ <=> N-Acetyl-L-glutamate 5-phosphate + NADPH + H+ (R03443, EC 1.2.1.38). Catalysed by N-acetyl-gamma-glutamyl-phosphate reductase: argC (O77CONTIG1_03033).
4. N-Acetyl-L-glutamate 5-semialdehyde => N-Acetylornithine. N-Acetylornithine + 2-Oxoglutarate <=> N-Acetyl-L-glutamate 5-semialdehyde + L-Glutamate (R02283, EC 2.6.1.11). Catalysed by acetylornithine/N-succinyldiaminopimelate aminotransferase: argD (O77CONTIG1_04332).
5. N-Acetylornithine <=> L-Ornithine. N-Acetylornithine + L-Glutamate <=> L-Ornithine + N-Acetyl-L-glutamate (R02282, EC 2.3.1.35). Catalysed by glutamate N-acetyltransferase / amino-acid N-acetyltransferase: argJ.

[Further reactions]
L-Glutamate <=> Ammonia. L-Glutamate + NADP+ + H2O <=> 2-Oxoglutarate + Ammonia + NADPH + H+ (R00248, EC 1.4.1.4). Catalysed by glutamate dehydrogenase (NADP+): rocG (O77CONTIG1_02385).
L-Glutamine => Ammonia. L-Glutamine + H2O <=> L-Glutamate + Ammonia (R00256, EC 3.5.1.2, 6.3.5.5). Catalysed by glutaminase: glsA1_1 (O77CONTIG1_00559), glsA1_2 (O77CONTIG1_02358); carbamoyl-phosphate synthase large subunit: carB; carbamoyl-phosphate synthase small subunit: carA; phosphoribosylformylglycinamidine synthase subunit PurQ / glutaminase: purQ (O77CONTIG1_01010).
Urea => Ammonia + HCO3-. Urea + 2 H2O <=> HCO3- + 2 Ammonia (R13420, EC 3.5.1.5). Catalysed by urease subunit alpha: ureC (O77CONTIG1_00454); urease subunit beta: ureB (O77CONTIG1_02823), ureB1 (O77CONTIG1_02824); urease subunit gamma: ureA (O77CONTIG1_02825).
2-Oxoglutarate => L-Glutamate. L-Aspartate + 2-Oxoglutarate <=> Oxaloacetate + L-Glutamate (R00355, EC 2.6.1.1). Catalysed by aspartate aminotransferase: O77CONTIG1_00927.

[Modules complete in this genome]
Ornithine biosynthesis, glutamate => ornithine (M00028)
Arginine biosynthesis, ornithine => arginine (M00844)
Ornithine-ammonia cycle (M00978)
